blankName (saracardoso/Metabolic_Models): Carnitine shuttle (mitochondrial)
Organism: Homo sapiens
112 reactions and 8 genes.

1. MAR00161, EC 2.3.1.7
   CoA + O-butanoylcarnitine <=> butyryl-CoA + L-carnitine  (mitochondria)
   Genes: CRAT or CPT2
   Evidence: PMID 12133002, 4475632, 5810070

2. MAR00160
   L-carnitine [cytosol] + O-butanoylcarnitine [mitochondria] <=> L-carnitine [mitochondria] + O-butanoylcarnitine [cytosol]
   Genes: SLC25A20
   Evidence: PMID 14598172, 18406340, 6361812, 8132483, 1735445, 1988962, 2351134, 2355017, 7892212

3. MAR00162
   L-carnitine [mitochondria] + L-octanoylcarnitine [cytosol] <=> L-carnitine [cytosol] + L-octanoylcarnitine [mitochondria]
   Genes: SLC25A20
   Evidence: PMID 14598172, 18406340, 6361812, 8132483, 1735445, 1988962, 2351134, 2355017, 7892212

4. MAR02596
   L-carnitine [cytosol] + O-propanoylcarnitine [mitochondria] <=> L-carnitine [mitochondria] + O-propanoylcarnitine [cytosol]
   Genes: SLC25A20 or SLC25A29
   Evidence: PMID 14598172, 18406340, 6361812, 8132483, 1735445, 1988962, 2351134, 2355017, 7892212

5. MAR00163, EC 2.3.1.137
   CoA + L-octanoylcarnitine <=> L-carnitine + octanoyl-CoA  (mitochondria)
   Genes: CROT
   Evidence: PMID 1735445, 1988962, 2355017, 6361812, 7892212
   KEGG R03779; MetaNetX MNXR108416, MNXR96425

6. MAR02592
   L-carnitine [mitochondria] + O-acetylcarnitine [cytosol] => L-carnitine [cytosol] + O-acetylcarnitine [mitochondria]
   Genes: SLC25A20 or SLC25A29
   Evidence: PMID 14598172, 18406340, 6361812, 8132483, 1735445, 1988962, 2351134, 2355017, 7892212
   MetaNetX MNXR96898

7. MAR02603
   dodecanoylcarnitine [mitochondria] + L-carnitine [cytosol] <=> dodecanoylcarnitine [cytosol] + L-carnitine [mitochondria]
   Genes: SLC22A9 or SLC22A1 or SLC25A20 or SLC25A29 or SLC22A4

8. MAR02593, EC 2.3.1.7
   CoA + O-acetylcarnitine <=> acetyl-CoA + L-carnitine  (mitochondria)
   Genes: CRAT or CPT2
   Evidence: PMID 14598172, 2351134, 6361812, 8132483
   KEGG R02396; MetaNetX MNXR96926

9. MAR02598, EC 2.3.1.7
   CoA + O-propanoylcarnitine <=> L-carnitine + propanoyl-CoA  (mitochondria)
   Genes: CRAT or CPT2
   Evidence: PMID 12133002, 4475632, 5810070
   MetaNetX MNXR96409

10. MAR02600
   L-carnitine [mitochondria] + malonyl-carnitin [cytosol] => L-carnitine [cytosol] + malonyl-carnitin [mitochondria]
   Genes: SLC22A9 or SLC22A1 or SLC25A20 or SLC25A29 or SLC22A4
   Evidence: PMID 14598172, 18406340, 6361812, 8132483, 1735445, 1988962, 2351134, 2355017, 7892212

11. MAR02606
   L-carnitine [cytosol] + tridecanoylcarnitine [mitochondria] <=> L-carnitine [mitochondria] + tridecanoylcarnitine [cytosol]
   Genes: SLC22A9 or SLC22A1 or SLC25A20 or SLC25A29 or SLC22A4

12. MAR02601, EC 2.3.1.7
   CoA + malonyl-carnitin <=> L-carnitine + malonyl-CoA  (mitochondria)
   Genes: CRAT or CPT2
   Evidence: PMID 1735445, 1988962, 2355017, 6361812, 7892212
   KEGG R01923; MetaNetX MNXR105343, MNXR107232

13. MAR02604, EC 2.3.1.7
   CoA + dodecanoylcarnitine <=> lauroyl-CoA + L-carnitine  (mitochondria)
   Genes: CRAT or CPT2

14. MAR02607, EC 2.3.1.7
   CoA + tridecanoylcarnitine <=> L-carnitine + tridecanoyl-CoA  (mitochondria)
   Genes: CRAT or CPT2

15. MAR02609
   L-carnitine [cytosol] + tetradecanoylcarnitine [mitochondria] <=> L-carnitine [mitochondria] + tetradecanoylcarnitine [cytosol]
   Genes: SLC22A9 or SLC22A1 or SLC25A20 or SLC25A29 or SLC22A4

16. MAR02610, EC 2.3.1.7
   CoA + tetradecanoylcarnitine <=> L-carnitine + myristoyl-CoA  (mitochondria)
   Genes: CRAT or CPT2

17. MAR02613, EC 2.3.1.7
   (9E)-tetradecenoyl-CoA + L-carnitine <=> CoA + tetradecenoylcarnitine(5)  (mitochondria)
   Genes: CRAT or CPT2

18. MAR02612
   L-carnitine [cytosol] + tetradecenoylcarnitine(5) [mitochondria] => L-carnitine [mitochondria] + tetradecenoylcarnitine(5) [cytosol]
   Genes: SLC22A9 or SLC22A1 or SLC25A20 or SLC25A29 or SLC22A4 Closed in the default model.

19. MAR02616
   L-carnitine [cytosol] + tetradecenoylcarnitine(7) [mitochondria] <=> L-carnitine [mitochondria] + tetradecenoylcarnitine(7) [cytosol]
   Genes: SLC22A9 or SLC22A1 or SLC25A20 or SLC25A29 or SLC22A4

20. MAR02618, EC 2.3.1.7
   (7Z)-tetradecenoyl-CoA + L-carnitine <=> CoA + tetradecenoylcarnitine(7)  (mitochondria)
   Genes: CRAT or CPT2

21. MAR02621
   L-carnitine [cytosol] + tetradecenoylcarnitine(9) [mitochondria] <=> L-carnitine [mitochondria] + tetradecenoylcarnitine(9) [cytosol]
   Genes: SLC22A9 or SLC22A1 or SLC25A20 or SLC25A29 or SLC22A4

22. MAR02622, EC 2.3.1.7
   5-tetradecenoyl-CoA + L-carnitine <=> CoA + tetradecenoylcarnitine(9)  (mitochondria)
   Genes: CRAT or CPT2

23. MAR02625, EC 2.3.1.7
   CoA + pentadecanoylcarnitine <=> L-carnitine + pentadecanoyl-CoA  (mitochondria)
   Genes: CRAT or CPT2

24. MAR02630, EC 2.3.1.7
   CoA + L-palmitoylcarnitine <=> L-carnitine + palmitoyl-CoA  (mitochondria)
   Genes: CRAT or CPT2
   Evidence: PMID 1735445, 1988962, 2355017, 6361812, 7892212, 7711730
   KEGG R01923; MetaNetX MNXR107232, MNXR96384

25. MAR02635, EC 2.3.1.7
   7-hexadecenoyl-CoA + L-carnitine <=> CoA + hexadecenoylcarnitine(9)  (mitochondria)
   Genes: CRAT or CPT2

26. MAR02634
   hexadecenoylcarnitine(9) [mitochondria] + L-carnitine [cytosol] => hexadecenoylcarnitine(9) [cytosol] + L-carnitine [mitochondria]
   Genes: SLC22A9 or SLC22A1 or SLC25A20 or SLC25A29 or SLC22A4 Closed in the default model.

27. MAR02640, EC 2.3.1.7
   CoA + palmitoleoyl-carnitine <=> L-carnitine + palmitoleoyl-CoA  (mitochondria)
   Genes: CRAT or CPT2
   Evidence: PMID 1735445, 1988962, 2355017, 6361812, 7892212
   KEGG R01923; MetaNetX MNXR107232

28. MAR02646, EC 2.3.1.7
   CoA + heptadecanoylcarnitine <=> heptadecanoyl-CoA + L-carnitine  (mitochondria)
   Genes: CRAT or CPT2

29. MAR02649
   heptadecenoylcarnitine(7) [mitochondria] + L-carnitine [cytosol] <=> heptadecenoylcarnitine(7) [cytosol] + L-carnitine [mitochondria]
   Genes: SLC22A9 or SLC22A1 or SLC25A20 or SLC25A29 or SLC22A4

30. MAR02650, EC 2.3.1.7
   (10Z)-heptadecenoyl-CoA + L-carnitine <=> CoA + heptadecenoylcarnitine(7)  (mitochondria)
   Genes: CRAT or CPT2

31. MAR02652
   heptadecenoylcarnitine(8) [mitochondria] + L-carnitine [cytosol] <=> heptadecenoylcarnitine(8) [cytosol] + L-carnitine [mitochondria]
   Genes: SLC22A9 or SLC22A1 or SLC25A20 or SLC25A29 or SLC22A4

32. MAR02653, EC 2.3.1.7
   9-heptadecenoyl-CoA + L-carnitine <=> CoA + heptadecenoylcarnitine(8)  (mitochondria)
   Genes: CRAT or CPT2

33. MAR02656, EC 2.3.1.7
   CoA + stearoylcarnitine <=> L-carnitine + stearoyl-CoA  (mitochondria)
   Genes: CRAT or CPT2

34. MAR02659, EC 2.3.1.7
   (13Z)-octadecenoyl-CoA + L-carnitine <=> CoA + octadecenoylcarnitine(5)  (mitochondria)
   Genes: CRAT or CPT2

35. MAR02658
   L-carnitine [cytosol] + octadecenoylcarnitine(5) [mitochondria] => L-carnitine [mitochondria] + octadecenoylcarnitine(5) [cytosol]
   Genes: SLC22A9 or SLC22A1 or SLC25A20 or SLC25A29 or SLC22A4 Closed in the default model.

36. MAR02661
   L-carnitine [cytosol] + octadecenoylcarnitine(7) [mitochondria] <=> L-carnitine [mitochondria] + octadecenoylcarnitine(7) [cytosol]
   Genes: SLC22A9 or SLC22A1 or SLC25A20 or SLC25A29 or SLC22A4

37. MAR02662, EC 2.3.1.7
   CoA + octadecenoylcarnitine(7) <=> cis-vaccenoyl-CoA + L-carnitine  (mitochondria)
   Genes: CRAT or CPT2

38. MAR02664
   L-carnitine [cytosol] + L-oleoylcarnitine [mitochondria] <=> L-carnitine [mitochondria] + L-oleoylcarnitine [cytosol]
   Genes: SLC22A9 or SLC22A1 or SLC25A20 or SLC25A29 or SLC22A4
   Evidence: PMID 14598172, 18406340, 6361812, 8132483, 1735445, 1988962, 2351134, 2355017, 7892212

39. MAR02665, EC 2.3.1.7
   CoA + L-oleoylcarnitine <=> L-carnitine + oleoyl-CoA  (mitochondria)
   Genes: CRAT or CPT2
   Evidence: PMID 1735445, 1988962, 2355017, 6361812, 7892212

40. MAR02667
   (9E)-octadecenoylcarnitine [cytosol] + L-carnitine [mitochondria] => (9E)-octadecenoylcarnitine [mitochondria] + L-carnitine [cytosol]
   Genes: SLC22A9 or SLC22A1 or SLC25A20 or SLC25A29 or SLC22A4 Closed in the default model.

41. MAR02668, EC 2.3.1.7
   (9E)-octadecenoyl-CoA + L-carnitine <=> (9E)-octadecenoylcarnitine + CoA  (mitochondria)
   Genes: CRAT or CPT2

42. MAR02624
   L-carnitine [cytosol] + pentadecanoylcarnitine [mitochondria] => L-carnitine [mitochondria] + pentadecanoylcarnitine [cytosol]
   Genes: SLC22A9 or SLC22A1 or SLC25A20 or SLC25A29 or SLC22A4 Closed in the default model.

43. MAR02670
   L-carnitine [cytosol] + octadecenoylcarnitine(11) [mitochondria] <=> L-carnitine [mitochondria] + octadecenoylcarnitine(11) [cytosol]
   Genes: SLC22A9 or SLC22A1 or SLC25A20 or SLC25A29 or SLC22A4

44. MAR02671, EC 2.3.1.7
   (7Z)-octadecenoyl-CoA + L-carnitine <=> CoA + octadecenoylcarnitine(11)  (mitochondria)
   Genes: CRAT or CPT2

45. MAR02673
   (6Z,9Z)-octadecadienoylcarnitine [cytosol] + L-carnitine [mitochondria] => (6Z,9Z)-octadecadienoylcarnitine [mitochondria] + L-carnitine [cytosol]
   Genes: SLC22A9 or SLC22A1 or SLC25A20 or SLC25A29 or SLC22A4 Closed in the default model.

46. MAR02674, EC 2.3.1.7
   (6Z,9Z)-octadecadienoyl-CoA + L-carnitine <=> (6Z,9Z)-octadecadienoylcarnitine + CoA  (mitochondria)
   Genes: CRAT or CPT2

47. MAR02629
   L-carnitine [cytosol] + L-palmitoylcarnitine [mitochondria] => L-carnitine [mitochondria] + L-palmitoylcarnitine [cytosol]
   Genes: SLC22A9 or SLC22A1 or SLC25A20 or SLC25A29 or SLC22A4
   Evidence: PMID 14598172, 18406340, 6361812, 8132483, 1735445, 1988962, 2351134, 2355017, 7892212, 9399886 Closed in the default model.

48. MAR02676
   L-carnitine [cytosol] + nonadecanoylcarnitine [mitochondria] <=> L-carnitine [mitochondria] + nonadecanoylcarnitine [cytosol]
   Genes: SLC22A9 or SLC22A1 or SLC25A20 or SLC25A29 or SLC22A4

49. MAR02677, EC 2.3.1.7
   CoA + nonadecanoylcarnitine <=> L-carnitine + nonadecanoyl-CoA  (mitochondria)
   Genes: CRAT or CPT2

50. MAR02680, EC 2.3.1.7
   CoA + eicosanoylcarnitine <=> eicosanoyl-CoA + L-carnitine  (mitochondria)
   Genes: CRAT or CPT2

51. MAR02682
   eicosenoylcarnitine(7) [mitochondria] + L-carnitine [cytosol] <=> eicosenoylcarnitine(7) [cytosol] + L-carnitine [mitochondria]
   Genes: SLC22A9 or SLC22A1 or SLC25A20 or SLC25A29 or SLC22A4

52. MAR02683, EC 2.3.1.7
   (13Z)-eicosenoyl-CoA + L-carnitine <=> CoA + eicosenoylcarnitine(7)  (mitochondria)
   Genes: CRAT or CPT2

53. MAR02685
   eicosenoylcarnitine(9) [mitochondria] + L-carnitine [cytosol] <=> eicosenoylcarnitine(9) [cytosol] + L-carnitine [mitochondria]
   Genes: SLC22A9 or SLC22A1 or SLC25A20 or SLC25A29 or SLC22A4

54. MAR02686, EC 2.3.1.7
   (11Z)-eicosenoyl-CoA + L-carnitine <=> CoA + eicosenoylcarnitine(9)  (mitochondria)
   Genes: CRAT or CPT2

55. MAR02688
   eicosenoylcarnitine(11) [mitochondria] + L-carnitine [cytosol] <=> eicosenoylcarnitine(11) [cytosol] + L-carnitine [mitochondria]
   Genes: SLC22A9 or SLC22A1 or SLC25A20 or SLC25A29 or SLC22A4

56. MAR02689, EC 2.3.1.7
   9-eicosenoyl-CoA + L-carnitine <=> CoA + eicosenoylcarnitine(11)  (mitochondria)
   Genes: CRAT or CPT2

57. MAR02691
   (8Z,11Z)-eicosadienoylcarnitine [cytosol] + L-carnitine [mitochondria] <=> (8Z,11Z)-eicosadienoylcarnitine [mitochondria] + L-carnitine [cytosol]
   Genes: SLC22A9 or SLC22A1 or SLC25A20 or SLC25A29 or SLC22A4

58. MAR02692, EC 2.3.1.7
   (8Z,11Z)-eicosadienoyl-CoA + L-carnitine <=> (8Z,11Z)-eicosadienoylcarnitine + CoA  (mitochondria)
   Genes: CRAT or CPT2

59. MAR02638
   L-carnitine [cytosol] + palmitoleoyl-carnitine [mitochondria] => L-carnitine [mitochondria] + palmitoleoyl-carnitine [cytosol]
   Genes: SLC22A9 or SLC22A1 or SLC25A20 or SLC25A29 or SLC22A4
   Evidence: PMID 14598172, 18406340, 6361812, 8132483, 1735445, 1988962, 2351134, 2355017, 7892212 Closed in the default model.

60. MAR02695
   (5Z,8Z,11Z)-eicosatrienoylcarnitine [cytosol] + L-carnitine [mitochondria] <=> (5Z,8Z,11Z)-eicosatrienoylcarnitine [mitochondria] + L-carnitine [cytosol]
   Genes: SLC22A9 or SLC22A1 or SLC25A20 or SLC25A29 or SLC22A4

61. MAR02697, EC 2.3.1.7
   (5Z,8Z,11Z)-eicosatrienoyl-CoA + L-carnitine <=> (5Z,8Z,11Z)-eicosatrienoylcarnitine + CoA  (mitochondria)
   Genes: CRAT or CPT2

62. MAR02644
   heptadecanoylcarnitine [mitochondria] + L-carnitine [cytosol] => heptadecanoylcarnitine [cytosol] + L-carnitine [mitochondria]
   Genes: SLC22A9 or SLC22A1 or SLC25A20 or SLC25A29 or SLC22A4 Closed in the default model.

63. MAR02700
   heneicosanoylcarnitine [mitochondria] + L-carnitine [cytosol] <=> heneicosanoylcarnitine [cytosol] + L-carnitine [mitochondria]
   Genes: SLC22A9 or SLC22A1 or SLC25A20 or SLC25A29 or SLC22A4

64. MAR02701, EC 2.3.1.7
   CoA + heneicosanoylcarnitine <=> heneicosanoyl-CoA + L-carnitine  (mitochondria)
   Genes: CRAT or CPT2

65. MAR02703
   docosanoylcarnitine [mitochondria] + L-carnitine [cytosol] <=> docosanoylcarnitine [cytosol] + L-carnitine [mitochondria]
   Genes: SLC22A9 or SLC22A1 or SLC25A20 or SLC25A29 or SLC22A4

66. MAR02704, EC 2.3.1.7
   CoA + docosanoylcarnitine <=> docosanoyl-CoA + L-carnitine  (mitochondria)
   Genes: CRAT or CPT2

67. MAR02706
   docosenoylcarnitine [mitochondria] + L-carnitine [cytosol] <=> docosenoylcarnitine [cytosol] + L-carnitine [mitochondria]
   Genes: SLC22A9 or SLC22A1 or SLC25A20 or SLC25A29 or SLC22A4

68. MAR02707, EC 2.3.1.7
   (13Z)-docosenoyl-CoA + L-carnitine <=> CoA + docosenoylcarnitine  (mitochondria)
   Genes: CRAT or CPT2

69. MAR02709
   docosenoylcarnitine(11) [mitochondria] + L-carnitine [cytosol] <=> docosenoylcarnitine(11) [cytosol] + L-carnitine [mitochondria]
   Genes: SLC22A9 or SLC22A1 or SLC25A20 or SLC25A29 or SLC22A4

70. MAR02710, EC 2.3.1.7
   (11Z)-docosenoyl-CoA + L-carnitine <=> CoA + docosenoylcarnitine(11)  (mitochondria)
   Genes: CRAT or CPT2

71. MAR02712
   L-carnitine [cytosol] + octadecatrienoylcarnitine [mitochondria] <=> L-carnitine [mitochondria] + octadecatrienoylcarnitine [cytosol]
   Genes: SLC22A9 or SLC22A1 or SLC25A20 or SLC25A29 or SLC22A4

72. MAR02713, EC 2.3.1.7
   CoA + octadecatrienoylcarnitine <=> L-carnitine + linolenoyl-CoA  (mitochondria)
   Genes: CRAT or CPT2

73. MAR02715
   (6Z,9Z,12Z,15Z)-octadecatetraenoylcarnitine [cytosol] + L-carnitine [mitochondria] => (6Z,9Z,12Z,15Z)-octadecatetraenoylcarnitine [mitochondria] + L-carnitine [cytosol]
   Genes: SLC22A9 or SLC22A1 or SLC25A20 or SLC25A29 or SLC22A4 Closed in the default model.

74. MAR02716, EC 2.3.1.7
   (6Z,9Z,12Z,15Z)-octadecatetraenoyl-CoA + L-carnitine <=> (6Z,9Z,12Z,15Z)-octadecatetraenoylcarnitine + CoA  (mitochondria)
   Genes: CRAT or CPT2

75. MAR02655
   L-carnitine [cytosol] + stearoylcarnitine [mitochondria] => L-carnitine [mitochondria] + stearoylcarnitine [cytosol]
   Genes: SLC22A9 or SLC22A1 or SLC25A20 or SLC25A29 or SLC22A4 Closed in the default model.

76. MAR02718
   (8Z,11Z,14Z,17Z)-eicosatetraenoylcarnitine [cytosol] + L-carnitine [mitochondria] => (8Z,11Z,14Z,17Z)-eicosatetraenoylcarnitine [mitochondria] + L-carnitine [cytosol]
   Genes: SLC22A9 or SLC22A1 or SLC25A20 or SLC25A29 or SLC22A4 Closed in the default model.

77. MAR02719, EC 2.3.1.7
   (8Z,11Z,14Z,17Z)-eicosatetraenoyl-CoA + L-carnitine <=> (8Z,11Z,14Z,17Z)-eicosatetraenoylcarnitine + CoA  (mitochondria)
   Genes: CRAT or CPT2

78. MAR02679
   eicosanoylcarnitine [mitochondria] + L-carnitine [cytosol] => eicosanoylcarnitine [cytosol] + L-carnitine [mitochondria]
   Genes: SLC22A9 or SLC22A1 or SLC25A20 or SLC25A29 or SLC22A4 Closed in the default model.

79. MAR02722
   (5Z,8Z,11Z,14Z,17Z)-eicosapentaenoylcarnitine [cytosol] + L-carnitine [mitochondria] <=> (5Z,8Z,11Z,14Z,17Z)-eicosapentaenoylcarnitine [mitochondria] + L-carnitine [cytosol]
   Genes: SLC22A9 or SLC22A1 or SLC25A20 or SLC25A29 or SLC22A4

80. MAR02724, EC 2.3.1.7
   (5Z,8Z,11Z,14Z,17Z)-eicosapentaenoyl-CoA + L-carnitine <=> (5Z,8Z,11Z,14Z,17Z)-eicosapentaenoylcarnitine + CoA  (mitochondria)
   Genes: CRAT or CPT2

81. MAR02731
   docosahexaenoylcarnitine [mitochondria] + L-carnitine [cytosol] => docosahexaenoylcarnitine [cytosol] + L-carnitine [mitochondria]
   Genes: SLC22A9 or SLC22A1 or SLC25A20 or SLC25A29 or SLC22A4 Closed in the default model.

82. MAR02727
   (7Z,10Z,13Z,16Z,19Z)-docosapentaenoylcarnitine [cytosol] + L-carnitine [mitochondria] => (7Z,10Z,13Z,16Z,19Z)-docosapentaenoylcarnitine [mitochondria] + L-carnitine [cytosol]
   Genes: SLC22A9 or SLC22A1 or SLC25A20 or SLC25A29 or SLC22A4 Closed in the default model.

83. MAR02729, EC 2.3.1.7
   (7Z,10Z,13Z,16Z,19Z)-docosapentaenoyl-CoA + L-carnitine <=> (7Z,10Z,13Z,16Z,19Z)-docosapentaenoylcarnitine + CoA  (mitochondria)
   Genes: CRAT or CPT2

84. MAR02734
   (11Z,14Z,17Z)-eicosatrienoylcarnitine [cytosol] + L-carnitine [mitochondria] <=> (11Z,14Z,17Z)-eicosatrienoylcarnitine [mitochondria] + L-carnitine [cytosol]
   Genes: SLC22A9 or SLC22A1 or SLC25A20 or SLC25A29 or SLC22A4

85. MAR02735, EC 2.3.1.7
   (11Z,14Z,17Z)-eicosatrienoyl-CoA + L-carnitine <=> (11Z,14Z,17Z)-eicosatrienoylcarnitine + CoA  (mitochondria)
   Genes: CRAT or CPT2

86. MAR02737
   13,16,19-docosatrienoylcarnitine [cytosol] + L-carnitine [mitochondria] <=> 13,16,19-docosatrienoylcarnitine [mitochondria] + L-carnitine [cytosol]
   Genes: SLC22A9 or SLC22A1 or SLC25A20 or SLC25A29 or SLC22A4

87. MAR02738, EC 2.3.1.7
   13,16,19-docosatrienoyl-CoA + L-carnitine <=> 13,16,19-docosatrienoylcarnitine + CoA  (mitochondria)
   Genes: CRAT or CPT2

88. MAR02740
   10,13,16,19-docosatetraenoylcarnitine [cytosol] + L-carnitine [mitochondria] <=> 10,13,16,19-docosatetraenoylcarnitine [mitochondria] + L-carnitine [cytosol]
   Genes: SLC22A9 or SLC22A1 or SLC25A20 or SLC25A29 or SLC22A4

89. MAR02741, EC 2.3.1.7
   10,13,16,19-docosatetraenoyl-CoA + L-carnitine <=> 10,13,16,19-docosatetraenoylcarnitine + CoA  (mitochondria)
   Genes: CRAT or CPT2

90. MAR02744
   L-carnitine [cytosol] + linoleic-carnitine [mitochondria] => L-carnitine [mitochondria] + linoleic-carnitine [cytosol]
   Genes: SLC22A9 or SLC22A1 or SLC25A20 or SLC25A29 or SLC22A4 Closed in the default model.

91. MAR02732, EC 2.3.1.7
   (4Z,7Z,10Z,13Z,16Z,19Z)-docosahexaenoyl-CoA + L-carnitine <=> CoA + docosahexaenoylcarnitine  (mitochondria)
   Genes: CRAT or CPT2

92. MAR02750, EC 2.3.1.7
   CoA + gamma-linolenoylcarnitine <=> gamma-linolenoyl-CoA + L-carnitine  (mitochondria)
   Genes: CRAT or CPT2

93. MAR02754, EC 2.3.1.7
   CoA + eicosatrienoylcarnitine <=> dihomo-gamma-linolenoyl-CoA + L-carnitine  (mitochondria)
   Genes: CRAT or CPT2

94. MAR02758, EC 2.3.1.7
   arachidonyl-carnitine + CoA <=> arachidonyl-CoA + L-carnitine  (mitochondria)
   Genes: CRAT or CPT2
   KEGG R01923

95. MAR02761, EC 2.3.1.7
   (7Z,10Z,13Z,16Z)-docosatetraenoyl-CoA + L-carnitine <=> CoA + ocosatetraenoylcarnitine  (mitochondria)
   Genes: CRAT or CPT2

96. MAR02760
   L-carnitine [cytosol] + ocosatetraenoylcarnitine [mitochondria] => L-carnitine [mitochondria] + ocosatetraenoylcarnitine [cytosol]
   Genes: SLC22A9 or SLC22A1 or SLC25A20 or SLC25A29 or SLC22A4 Closed in the default model.

97. MAR02764
   (4Z,7Z,10Z,13Z,16Z)-docosapentaenoylcarnitine [cytosol] + L-carnitine [mitochondria] => (4Z,7Z,10Z,13Z,16Z)-docosapentaenoylcarnitine [mitochondria] + L-carnitine [cytosol]
   Genes: SLC22A9 or SLC22A1 or SLC25A20 or SLC25A29 or SLC22A4 Closed in the default model.

98. MAR02766, EC 2.3.1.7
   (4Z,7Z,10Z,13Z,16Z)-docosapentaenoyl-CoA + L-carnitine <=> (4Z,7Z,10Z,13Z,16Z)-docosapentaenoylcarnitine + CoA  (mitochondria)
   Genes: CRAT or CPT2

99. MAR02748
   gamma-linolenoylcarnitine [mitochondria] + L-carnitine [cytosol] => gamma-linolenoylcarnitine [cytosol] + L-carnitine [mitochondria]
   Genes: SLC22A9 or SLC22A1 or SLC25A20 or SLC25A29 or SLC22A4 Closed in the default model.

100. MAR02769
   eicosadienoylcarnitine [mitochondria] + L-carnitine [cytosol] <=> eicosadienoylcarnitine [cytosol] + L-carnitine [mitochondria]
   Genes: SLC22A9 or SLC22A1 or SLC25A20 or SLC25A29 or SLC22A4

101. MAR02770, EC 2.3.1.7
   (11Z,14Z)-eicosadienoyl-CoA + L-carnitine <=> CoA + eicosadienoylcarnitine  (mitochondria)
   Genes: CRAT or CPT2

102. MAR02772
   (13Z,16Z)-docosadienoylcarnitine [cytosol] + L-carnitine [mitochondria] <=> (13Z,16Z)-docosadienoylcarnitine [mitochondria] + L-carnitine [cytosol]
   Genes: SLC22A9 or SLC22A1 or SLC25A20 or SLC25A29 or SLC22A4

103. MAR02773, EC 2.3.1.7
   (13Z,16Z)-docosadienoyl-CoA + L-carnitine <=> (13Z,16Z)-docosadienoylcarnitine + CoA + H+  (mitochondria)
   Genes: CRAT or CPT2

104. MAR02753
   eicosatrienoylcarnitine [mitochondria] + L-carnitine [cytosol] => eicosatrienoylcarnitine [cytosol] + L-carnitine [mitochondria]
   Genes: SLC22A9 or SLC22A1 or SLC25A20 or SLC25A29 or SLC22A4 Closed in the default model.

105. MAR02775
   10,13,16-docosatrienoylcarnitine [cytosol] + L-carnitine [mitochondria] <=> 10,13,16-docosatrienoylcarnitine [mitochondria] + L-carnitine [cytosol]
   Genes: SLC22A9 or SLC22A1 or SLC25A20 or SLC25A29 or SLC22A4

106. MAR02776, EC 2.3.1.7
   10,13,16-docosatrienoyl-CoA + L-carnitine <=> 10,13,16-docosatrienoylcarnitine + CoA  (mitochondria)
   Genes: CRAT or CPT2

107. MAR02757
   arachidonyl-carnitine [mitochondria] + L-carnitine [cytosol] => arachidonyl-carnitine [cytosol] + L-carnitine [mitochondria]
   Genes: SLC22A9 or SLC22A1 or SLC25A20 or SLC25A29 or SLC22A4 Closed in the default model.

108. MAR03519
   4(R),8-dimethyl-nonanoyl-CoA + L-carnitine <=> 4,8-dimethylnonanoylcarnitine + CoA  (mitochondria)
   MetaNetX MNXR96377

109. MAR03520
   4,8-dimethylnonanoylcarnitine [cytosol] + L-carnitine [mitochondria] => 4,8-dimethylnonanoylcarnitine [mitochondria] + L-carnitine [cytosol]
   MetaNetX MNXR97625 Closed in the default model.

110. MAR08418
   2,6-dimethylheptanoyl-carnitine [cytosol] + L-carnitine [mitochondria] <=> 2,6-dimethylheptanoyl-carnitine [mitochondria] + L-carnitine [cytosol]
   MetaNetX MNXR96377

111. MAR08417
   2(S),6-dimethyl-heptanoyl-CoA + L-carnitine <=> 2,6-dimethylheptanoyl-carnitine + CoA  (mitochondria)
   MetaNetX MNXR97521

112. MAR02745, EC 2.3.1.7
   CoA + linoleic-carnitine => L-carnitine + linoleoyl-CoA  (mitochondria)
   Genes: CRAT or CPT2

Genes: SLC25A20, CRAT, CPT2, CROT, SLC25A29, SLC22A9, SLC22A1, SLC22A4